One subsystem of 380_genome (pavan-kumar-s/community_modelling), a genome-scale metabolic model of an organism or community that the file does not name: 44 reactions and 7 genes.

- CoA + 3-Oxoadipyl-CoA → Acetyl-CoA + Succinyl-CoA in the cytosol. Succinyl-CoA:acetyl-CoA C-acyltransferase (EC 2.3.1.9, 2.3.1.16), encoded by NODE_1_46830_45661 or NODE_2_481451_482608 or NODE_2_312418_313575. KEGG R00829; MetaNetX MNXR94967.
- Acetyl-CoA + Propionyl-CoA ⇌ CoA + 2-Methylacetoacetyl-CoA in the cytosol. acetyl-CoA:propanoyl-CoA 2-C-acetyltransferase (EC 2.3.1.9, 2.3.1.16), encoded by NODE_1_46830_45661 or NODE_2_481451_482608 or NODE_2_312418_313575. KEGG R00927; MetaNetX MNXR95195.
- Acetyl-CoA + Butyryl-CoA ⇌ CoA + 3-Oxohexanoyl-CoA in the cytosol. butanoyl-CoA:acetyl-CoA C-butanoyltransferase (EC 2.3.1.9, 2.3.1.16), encoded by NODE_1_46830_45661 or NODE_2_481451_482608 or NODE_2_312418_313575. KEGG R01177; MetaNetX MNXR95196.
- NAD + (S)-Hydroxyhexanoyl-CoA ⇌ H+ + NADH + 3-Oxohexanoyl-CoA in the cytosol. (S)-Hydroxyhexanoyl-CoA:NAD+ oxidoreductase (EC 1.1.1.35), encoded by NODE_1_44834_44001 or NODE_2_480521_481351. KEGG R04748; MetaNetX MNXR100543.
- Acetyl-CoA + Octanoyl-CoA ⇌ CoA + 3-Oxodecanoyl-CoA in the cytosol. Octanoyl-CoA:acetyl-CoA C-acyltransferase (EC 2.3.1.9, 2.3.1.16), encoded by NODE_1_46830_45661 or NODE_2_481451_482608 or NODE_2_312418_313575. KEGG R03778; MetaNetX MNXR95198.
- NAD + (S)-Hydroxydecanoyl-CoA ⇌ H+ + NADH + 3-Oxodecanoyl-CoA in the cytosol. (S)-Hydroxydecanoyl-CoA:NAD+ oxidoreductase (EC 1.1.1.35), encoded by NODE_1_44834_44001 or NODE_2_480521_481351. KEGG R04743; MetaNetX MNXR100545.
- Acetyl-CoA + Myristoyl-CoA ⇌ CoA + 3-Oxopalmitoyl-CoA in the cytosol. myristoyl-CoA:acetylCoA C-myristoyltransferase (EC 2.3.1.9, 2.3.1.16), encoded by NODE_1_46830_45661 or NODE_2_481451_482608 or NODE_2_312418_313575. KEGG R03991; MetaNetX MNXR95203.
- NAD + (S)-3-Hydroxyhexadecanoyl-CoA ⇌ H+ + NADH + 3-Oxopalmitoyl-CoA in the cytosol. (S)-3-Hydroxyhexadecanoyl-CoA:NAD+ oxidoreductase (EC 1.1.1.35), encoded by NODE_1_44834_44001 or NODE_2_480521_481351. KEGG R04737; MetaNetX MNXR100548.
- Acetyl-CoA + Decanoyl-CoA ⇌ CoA + 3-Oxododecanoyl-CoA in the cytosol. Decanoyl-CoA:acetyl-CoA C-acyltransferase (EC 2.3.1.9, 2.3.1.16), encoded by NODE_1_46830_45661 or NODE_2_481451_482608 or NODE_2_312418_313575. KEGG R04742; MetaNetX MNXR95200.
- NAD + (S)-3-Hydroxydodecanoyl-CoA ⇌ H+ + NADH + 3-Oxododecanoyl-CoA in the cytosol. (S)-3-Hydroxydodecanoyl-CoA:NAD+ oxidoreductase (EC 1.1.1.35), encoded by NODE_1_44834_44001 or NODE_2_480521_481351. KEGG R04741; MetaNetX MNXR100546.
- Acetyl-CoA + Hexanoyl-CoA ⇌ CoA + 3-Oxooctanoyl-CoA in the cytosol. Hexanoyl-CoA:acetyl-CoA C-acyltransferase (EC 2.3.1.9, 2.3.1.16), encoded by NODE_1_46830_45661 or NODE_2_481451_482608 or NODE_2_312418_313575. KEGG R04747; MetaNetX MNXR109092.
- NAD + (S)-Hydroxyoctanoyl-CoA ⇌ H+ + NADH + 3-Oxooctanoyl-CoA in the cytosol. (S)-Hydroxyoctanoyl-CoA:NAD+ oxidoreductase (EC 1.1.1.35), encoded by NODE_1_44834_44001 or NODE_2_480521_481351. KEGG R04745; MetaNetX MNXR100544.
- CoA + Benzoyl acetyl-CoA ⇌ H+ + Acetyl-CoA + Benzoyl-CoA in the cytosol. rxn03796 (EC 2.3.1.9, 2.3.1.16), encoded by NODE_1_46830_45661 or NODE_2_481451_482608 or NODE_2_312418_313575. KEGG R05506; MetaNetX MNXR109642.
- Acetyl-CoA + Acyl-CoA ⇌ CoA + 3-Oxoacyl-CoA in the cytosol. Acyl-CoA:acetyl-CoA C-acyltransferase (EC 2.3.1.9, 2.3.1.16), encoded by NODE_1_46830_45661 or NODE_2_481451_482608 or NODE_2_312418_313575. KEGG R00391; MetaNetX MNXR100928.
- NAD + (S)-3-Hydroxyacyl-CoA ⇌ H+ + NADH + 3-Oxoacyl-CoA in the cytosol. (3S)-3-Hydroxyacyl-CoA:NAD+ oxidoreductase (EC 1.1.1.35), encoded by NODE_1_44834_44001 or NODE_2_480521_481351. KEGG R01778; MetaNetX MNXR100551.
- Acetyl-CoA + Lauroyl-CoA ⇌ CoA + 3-Oxotetradecanoyl-CoA in the cytosol. Lauroyl-CoA:acetyl-CoA C-acyltransferase (EC 2.3.1.9, 2.3.1.16), encoded by NODE_1_46830_45661 or NODE_2_481451_482608 or NODE_2_312418_313575. KEGG R03858; MetaNetX MNXR95201.
- H+ + NADH + 3-Oxotetradecanoyl-CoA → NAD + (S)-3-Hydroxytetradecanoyl-CoA in the cytosol. (S)-3-Hydroxytetradecanoyl-CoA:NAD+ oxidoreductase (EC 1.1.1.35), encoded by NODE_1_44834_44001 or NODE_2_480521_481351. KEGG R04739; MetaNetX MNXR100547.
- Acetyl-CoA + OPC6-CoA ⇌ CoA + 3-Oxo-OPC8-CoA in the cytosol. rxn07681 (EC 2.3.1.9, 2.3.1.16), encoded by NODE_1_46830_45661 or NODE_2_481451_482608 or NODE_2_312418_313575. KEGG R07891; MetaNetX MNXR111474.
- NAD + 3-Hydroxy-OPC8-CoA ⇌ H+ + NADH + 3-Oxo-OPC8-CoA in the cytosol. rxn07680 (EC 1.1.1.35), encoded by NODE_1_44834_44001 or NODE_2_480521_481351. KEGG R07890; MetaNetX MNXR111473.
- Acetyl-CoA + OPC4-CoA ⇌ CoA + 3-Oxo-OPC6-CoA in the cytosol. rxn07685 (EC 2.3.1.9, 2.3.1.16), encoded by NODE_1_46830_45661 or NODE_2_481451_482608 or NODE_2_312418_313575. KEGG R07895; MetaNetX MNXR111478.
- NAD + 3-Hydroxy-OPC6-CoA ⇌ H+ + NADH + 3-Oxo-OPC6-CoA in the cytosol. rxn07684 (EC 1.1.1.35), encoded by NODE_1_44834_44001 or NODE_2_480521_481351. KEGG R07894; MetaNetX MNXR111477.
- Acetyl-CoA + (+)-7-Isojasmonic acid CoA ⇌ CoA + 3-Oxo-OPC4-CoA in the cytosol. rxn07689 (EC 2.3.1.9, 2.3.1.16), encoded by NODE_1_46830_45661 or NODE_2_481451_482608 or NODE_2_312418_313575. KEGG R07899; MetaNetX MNXR111482.
- NAD + 3-Hydroxy-OPC4-CoA ⇌ H+ + NADH + 3-Oxo-OPC4-CoA in the cytosol. rxn07688 (EC 1.1.1.35), encoded by NODE_1_44834_44001 or NODE_2_480521_481351. KEGG R07898; MetaNetX MNXR111481.
- Acetyl-CoA + (4Z,7Z,10Z,13Z,16Z,19Z)-Docosahexaenoyl-CoA ⇌ CoA + (6Z,9Z,12Z,15Z,18Z,21Z)-3-Oxotetracosahexa-6,9,12,15,18,21-enoyl-CoA in the cytosol. rxn07727 (EC 2.3.1.9, 2.3.1.16), encoded by NODE_1_46830_45661 or NODE_2_481451_482608 or NODE_2_312418_313575. KEGG R07937; MetaNetX MNXR111520.
- Acetyl-CoA + (4Z,7Z,10Z,13Z,16Z)-Docosapentaenoyl-CoA ⇌ CoA + (6Z,9Z,12Z,15Z,18Z)-3-Oxotetracosapenta-6,9,12,15,18-enoyl-CoA in the cytosol. rxn07743 (EC 2.3.1.9, 2.3.1.16), encoded by NODE_1_46830_45661 or NODE_2_481451_482608 or NODE_2_312418_313575. KEGG R07953; MetaNetX MNXR111536.
- CoA + 7-Methyl-3-oxo-6-octenoyl-CoA ⇌ Acetyl-CoA + 5-Methylhex-4-enoyl-CoA in the cytosol. 7-methyl-3-oxo-6-octenoyl-CoA:acetyl-CoA C-acyltransferase (EC 2.3.1.9, 2.3.1.16), encoded by NODE_1_46830_45661 or NODE_2_481451_482608 or NODE_2_312418_313575. KEGG R08091; MetaNetX MNXR111670.
- CoA + 5-Methyl-3-oxo-4-hexenoyl-CoA ⇌ H+ + Acetyl-CoA + Dimethylacryloyl-CoA in the cytosol. 3-methylcrotonyl-CoA:acetyl-CoA C-acyltransferase (EC 2.3.1.9, 2.3.1.16), encoded by NODE_1_46830_45661 or NODE_2_481451_482608 or NODE_2_312418_313575. KEGG R08095; MetaNetX MNXR111674.
- ATP + CoA + 4-Coumarate → PPi + H+ + AMP + 4-Coumaroyl-CoA in the cytosol. 4-Coumarate:CoA ligase (AMP-forming) (EC 6.2.1.12), encoded by NODE_5_125105_123012. KEGG R01616; MetaNetX MNXR94998.
- ATP + CoA + Caffeate → PPi + H+ + AMP + Caffeoyl-CoA in the cytosol. Caffeate:CoA ligase (AMP-forming) (EC 6.2.1.12), encoded by NODE_5_125105_123012. KEGG R01943; MetaNetX MNXR96446.
- NAD + (S)-3-Hydroxybutyryl-CoA ⇌ H+ + NADH + Acetoacetyl-CoA in the cytosol. (S)-3-Hydroxybutanoyl-CoA:NAD+ oxidoreductase (EC 1.1.1.35), encoded by NODE_1_44834_44001 or NODE_2_480521_481351. KEGG R01975; MetaNetX MNXR100541.
- ATP + CoA + Ferulate → PPi + H+ + AMP + Feruloyl-CoA in the cytosol. Ferulate:CoA ligase (AMP-forming) (EC 6.2.1.34), encoded by NODE_5_125102_123012. KEGG R02194; MetaNetX MNXR99582.
- ATP + CoA + Sinapate → PPi + H+ + AMP + Sinapoyl-CoA in the cytosol. Sinapate:CoA ligase (AMP-forming) (EC 6.2.1.12), encoded by NODE_5_125105_123012. KEGG R02221; MetaNetX MNXR107386.
- ATP + CoA + (E)-Cinnamate → PPi + H+ + AMP + Cinnamoyl-CoA in the cytosol. trans-Cinnamate:CoA ligase (AMP-forming) (EC 6.2.1.12), encoded by NODE_5_125105_123012. KEGG R02255; MetaNetX MNXR107411.
- NAD + 3alpha,7alpha,24-Trihydroxy-5beta-cholestanoyl-CoA ⇌ H+ + NADH + 3alpha,7alpha-Dihydroxy-5beta-24-oxocholestanoyl-CoA in the cytosol. 3alpha,7alpha,24-trihydroxy-5beta-cholestanoyl-CoA:NAD+ oxidoreductase (EC 1.1.1.35), encoded by NODE_1_44834_44001 or NODE_2_480521_481351. KEGG R04810; MetaNetX MNXR109134.
- CoA + 3alpha,7alpha-Dihydroxy-5beta-24-oxocholestanoyl-CoA → Propionyl-CoA + Chenodeoxyglycocholoyl-CoA in the cytosol. acetyl-CoA C-acyltransferase, putative / 3-ketoacyl-CoA thiolase, putative (EC 2.3.1.9, 2.3.1.16), encoded by NODE_1_46830_45661 or NODE_2_481451_482608 or NODE_2_312418_313575.
- NAD + 3alpha,7alpha,12alpha,24-Tetrahydroxy-5beta-cholestanoyl-CoA ⇌ H+ + NADH + 3alpha,7alpha,12alpha-Trihydroxy-5beta-24-oxocholestanoyl-CoA in the cytosol. 3alpha,7alpha,12alpha,24-tetrahydroxy-5beta-cholestanoyl-CoA:NAD+ oxidoreductase (EC 1.1.1.35), encoded by NODE_1_44834_44001 or NODE_2_480521_481351. KEGG R04812; MetaNetX MNXR109136.
- NAD + (24R,25R)-3alpha,7alpha,12alpha,24-Tetrahydroxy-5beta-cholestan-26- oyl-CoA ⇌ H+ + NADH + 3alpha,7alpha,12alpha-Trihydroxy-5beta-24-oxocholestanoyl-CoA in the cytosol. 3alpha,7alpha,12alpha,24-tetrahydroxy-5beta-cholestanoyl-CoA:NAD+ oxidoreductase (EC 1.1.1.35), encoded by NODE_1_44834_44001 or NODE_2_480521_481351.
- NAD + (Hydroxymethylphenyl)succinyl-CoA ⇌ H+ + NADH + Benzoylsuccinyl-CoA in the cytosol. (3S)-3-Hydroxyacyl-CoA:NAD+ oxidoreductase (EC 1.1.1.35), encoded by NODE_1_44834_44001 or NODE_2_480521_481351. KEGG R05575; MetaNetX MNXR109693.
- ATP + CoA + 5-Hydroxyferulate → PPi + AMP + 5-Hydroxyferuloyl-CoA in the cytosol. 4-coumarate:CoA ligase (AMP-forming) (EC 6.2.1.12), encoded by NODE_5_125105_123012. KEGG R06583; MetaNetX MNXR110369.
- H+ + NADH + 3-Oxoadipyl-CoA → NAD + (3S)-3-Hydroxyadipyl-CoA in the cytosol. (S)-3-hydroxyacyl-CoA:NAD+ oxidoreductase (EC 1.1.1.35), encoded by NODE_1_44834_44001 or NODE_2_480521_481351. KEGG R06941; MetaNetX MNXR100555.
- NAD + 3-Hydroxy-5-methylhex-4-enoyl-CoA ⇌ H+ + NADH + 5-Methyl-3-oxo-4-hexenoyl-CoA in the cytosol. 3-hydroxy-5-methylhex-4-enoyl-CoA:NAD+ oxidoreductase (EC 1.1.1.35), encoded by NODE_1_44834_44001 or NODE_2_480521_481351. KEGG R08094; MetaNetX MNXR111673.
- NAD + (S)-3-Hydroxyoctadecanoyl-CoA → H+ + NADH + 3-Oxostearoyl-CoA in the cytosol. 3-hydroxyacyl-CoA dehydrogenase (3-oxooctadecanoyl-CoA) (EC 1.1.1.35), encoded by NODE_1_44834_44001 or NODE_2_480521_481351.
- CoA + 3-Oxostearoyl-CoA → H+ + Acetyl-CoA + Palmitoyl-CoA in the cytosol. 3-ketoacyl-CoA thiolase (EC 2.3.1.9, 2.3.1.16), encoded by NODE_1_46830_45661 or NODE_2_481451_482608 or NODE_2_312418_313575.
- NAD + (2R)-3-hydroxy-2-methylpropanoate ⇌ H+ + NADH + (2S)-2-methyl-3-oxopropanoate in the cytosol. 3-Hydroxy-2-methylpropanoate:NAD+ oxidoreductase (EC 1.1.1.35), encoded by NODE_1_44834_44001 or NODE_2_480521_481351.

Subsystem: 4-hydroxybenzoate biosynthesis III (plants)